De Novo Triacylglycerol Biosynthesis TG(i-17:0/20:4(8Z,11Z,14Z,17Z)/20:5(5Z,8Z,11Z,14Z,17Z)) (SMP0086038, PW087057)

Organism: Caenorhabditis elegans
Category: Metabolite Pathway / Metabolic

Reactions and transport:
1. NADH + Dihydroxyacetone phosphate + Hydrogen Ion => NAD + Glycerol 3-phosphate; enzyme: Glycerol-3-phosphate dehydrogenase [NAD(+)], cytoplasmic (gpdh-2)
2. Isoheptadecanoyl-CoA + Glycerol 3-phosphate => Coenzyme A + LPA(i-17:0/0:0); enzyme: Probable glycerol-3-phosphate acyltransferase, mitochondrial (acl-6)
3. Transport: LPA(i-17:0/0:0) [Mitochondrial Outer Membrane] => LPA(i-17:0/0:0) [Endoplasmic Reticulum Membrane]
4. LPA(i-17:0/0:0) + Eicosatetraenoyl-CoA => Coenzyme A + PA(i-17:0/20:4(8Z,11Z,14Z,17Z)); enzyme: Putative 1-acyl-sn-glycerol-3-phosphate acyltransferase acl-1 (acl-1)
5. Water + PA(i-17:0/20:4(8Z,11Z,14Z,17Z)) => DG(i-17:0/20:4(8Z,11Z,14Z,17Z)/0:0) + Phosphate; enzyme: LiPIN (Mammalian lipodystrophy associated) homolog (lpin-1)
6. Eicosapentaenoyl-CoA + DG(i-17:0/20:4(8Z,11Z,14Z,17Z)/0:0) => Coenzyme A + TG(i-17:0/20:4(8Z,11Z,14Z,17Z)/20:5(5Z,8Z,11Z,14Z,17Z)); enzyme: O-acyltransferase (mboa-2)

Linked pathways:
Glycolysis via Dihydroxyacetone phosphate

Proteins:
Probable glycerol-3-phosphate dehydrogenase 2 (gpdh-2, P34517); O-acyltransferase (mboa-2, Q9NCE1); LiPIN (Mammalian lipodystrophy associated) homolog (lpin-1, Q9XXT5); Putative 1-acyl-sn-glycerol-3-phosphate acyltransferase acl-1 (acl-1, Q93841); Probable glycerol-3-phosphate acyltransferase, mitochondrial (acl-6, Q22949)

Metabolites:
Coenzyme A; DG(i-17:0/20:4(8Z,11Z,14Z,17Z)/0:0); Dihydroxyacetone phosphate; Eicosapentaenoyl-CoA; Eicosatetraenoyl-CoA; Glycerol 3-phosphate; Hydrogen Ion; Isoheptadecanoyl-CoA; LPA(i-17:0/0:0); NAD; NADH; PA(i-17:0/20:4(8Z,11Z,14Z,17Z)); Phosphate; TG(i-17:0/20:4(8Z,11Z,14Z,17Z)/20:5(5Z,8Z,11Z,14Z,17Z)); Water

Description:
A triglyceride (TG, triacylglycerol, TAG, or triacylglyceride) is an ester derived from glycerol and three fatty acids. Triglycerides are the main constituents of body fat in humans and other animals, as well as vegetable fat (Wikipedia). De novo biosynthesis of triglycerides is also known as the phosphatidic acid pathway. All membrane-localized enzymes are coloured dark green in the image. First, dihydroxyacetone phosphate (or glycerone phosphate) from glycolysis is used by the cytoplasmic enzyme glycerol-3-phosphate dehydrogenase [NAD(+)] to synthesize sn-glycerol 3-phosphate. Second, the mitochondrial outer membrane enzyme glycerol-3-phosphate acyltransferase esterifies an acyl-group to the sn-1 position of sn-glycerol 3-phosphate to form 1-acyl-sn-glycerol 3-phosphate (lysophosphatidic acid or LPA). The next three steps are localized to the endoplasmic reticulum membrane. The enzyme 1-acyl-sn-glycerol-3-phosphate acyltransferase converts LPA into phosphatidic acid (1,2-diacyl-sn-glycerol 3-phosphate) by esterifying an acyl-group to the sn-2 position of the glycerol backbone. Next, phosphatidate phosphatase catalyzes the conversion of phosphatidic acid into diacylglycerol. Last, the enzyme diacylglycerol O-acyltransferase synthesizes triacylglycerol from diacylglycerol and a fatty acyl-CoA.

References:
PMID 8944226, PMID 28978773, PMID 26121959, PMID 7906398, PMID 9851916, PMID 11171173